AGORA2 Streptococcus pneumoniae GA60190: Tyrosine metabolism
Organism: Streptococcus pneumoniae GA60190
3 reactions and 4 genes.

1. prephenate dehydrogenase, EC 1.3.1.12
   Nicotinamide adenine dinucleotide + Prephenate -> 3-(4-hydroxyphenyl)pyruvate + Carbon dioxide + Nicotinamide adenine dinucleotide - reduced  (cytosol)
   Genes: 1105120.3.1291_15.peg

2. Tyrosine Transaminase, EC 2.6.1.1, 2.6.1.5, 2.6.1.57, 2.6.1.9
   2-Oxoglutarate + L-tyrosine <-> 3-(4-hydroxyphenyl)pyruvate + L-glutamate  (cytosol)
   Genes: 1105120.3.1459_21.peg or 1105120.3.26_18.peg

3. PrephenateNADP+ oxidoreductase(decarboxylating), EC 1.3.1.13
   Nicotinamide adenine dinucleotide phosphate + Prephenate -> 3-(4-hydroxyphenyl)pyruvate + Carbon dioxide + Nicotinamide adenine dinucleotide phosphate - reduced  (cytosol)
   Genes: CN14_RS09340

Genes: 1105120.3.1291_15.peg, CN14_RS09340, 1105120.3.1459_21.peg, 1105120.3.26_18.peg